acMicro-4 (celawson87/reverseEcology): Transport
Organism: an organism or community that the file does not name
40 reactions and 51 genes.
The model file names no subsystems; reactions are grouped by the subsystem or pathway that their identifiers have in BiGG, VMH, KEGG or MetaCyc, so a group may be only a fragment of its pathway.

1. L-Valine-ABC transport, EC 3.6.3.22
   H2O [cytosol] + ATP [cytosol] + L-Valine [extracellular] -> ADP [cytosol] + Phosphate [cytosol] + H+ [cytosol] + L-Valine [cytosol]
   Genes: acMicro-4_CDS_2073 or acMicro-4_CDS_2076 or acMicro-4_CDS_2074 or acMicro-4_CDS_2077 or acMicro-4_CDS_2075

2. NAD(P) transhydrogenase, EC 1.6.1.1
   NADH [cytosol] + NADP [cytosol] + 2 H+ [extracellular] <-> NAD [cytosol] + NADPH [cytosol] + 2 H+ [cytosol]
   Genes: acMicro-4_CDS_1961 and (acMicro-4_CDS_1959 or acMicro-4_CDS_1960)

3. Orthophosphate-ABC transport, EC 3.6.3.27, 3.A.1.7.-, 7.3.2.1
   H2O [cytosol] + ATP [cytosol] + Phosphate [extracellular] <-> ADP [cytosol] + 2 Phosphate [cytosol] + H+ [cytosol]
   Genes: acMicro-4_CDS_1996 and acMicro-4_CDS_1994 and acMicro-4_CDS_1995 and acMicro-4_CDS_1993

4. cytochrome oxidase bd (menaquinol-8: 2 protons)
   0.5 O2 [cytosol] + 2 H+ [cytosol] + Menaquinol 8 [cytosol] -> H2O [cytosol] + 2 H+ [extracellular] + Menaquinone 8 [cytosol]
   Genes: acMicro-4_CDS_1401 or acMicro-4_CDS_1571 or acMicro-4_CDS_1402

5. Spermidine-ABC transport, EC 3.6.3.31
   H2O [cytosol] + ATP [cytosol] + Spermidine [extracellular] -> ADP [cytosol] + Phosphate [cytosol] + H+ [cytosol] + Spermidine [cytosol]
   Genes: (acMicro-4_CDS_1312 or acMicro-4_CDS_1167) and acMicro-4_CDS_1619 and acMicro-4_CDS_1168 and (acMicro-4_CDS_1311 or acMicro-4_CDS_1616) and (acMicro-4_CDS_1617 or acMicro-4_CDS_1310) and (acMicro-4_CDS_1309 or acMicro-4_CDS_1618) and acMicro-4_CDS_1169

6. Galactitol transport via PEP:Pyr PTS
   Phosphoenolpyruvate [cytosol] + Dulcose [extracellular] <-> Pyruvate [cytosol] + Galactitol 1-phosphate [cytosol]
   Genes: unknown genes and acMicro-4_CDS_2116 and unknown genes

7. Glucose-phosphotransferase (PTS) system
   D-Glucose [extracellular] + Phosphoenolpyruvate [cytosol] <-> Pyruvate [cytosol] + D-glucose-6-phosphate [cytosol]
   Genes: unknown genes and acMicro-4_CDS_2116 and unknown gene

8. D-fructose transport via PEP:Pyr PTS
   Phosphoenolpyruvate [cytosol] + D-Fructose [extracellular] <-> Pyruvate [cytosol] + D-fructose-1-phosphate [cytosol]
   Genes: unknown gene and acMicro-4_CDS_2116 and unknown genes

9. salicin transport via PEP:Pyr PTS
   Phosphoenolpyruvate [cytosol] + Salicin [extracellular] <-> Pyruvate [cytosol] + Salicin-6P [cytosol]
   Genes: unknown genes and acMicro-4_CDS_2116 and unknown genes

10. mannitol transport via PEP:Pyr PTS
   Phosphoenolpyruvate [cytosol] + D-Mannitol [extracellular] <-> Pyruvate [cytosol] + D-mannitol-1-phosphate [cytosol]
   Genes: unknown genes and acMicro-4_CDS_2116 and acMicro-4_CDS_2121 and acMicro-4_CDS_2121

11. D-sorbitol transport via PEP:Pyr PTS
   Phosphoenolpyruvate [cytosol] + Sorbitol [extracellular] <-> Pyruvate [cytosol] + Sorbitol 6-phosphate [cytosol]
   Genes: unknown gene and acMicro-4_CDS_2116 and unknown genes

12. D-glucosamine transport via PEP:Pyr PTS
   Phosphoenolpyruvate [cytosol] + GLUM [extracellular] <-> Pyruvate [cytosol] + D-Glucosamine phosphate [cytosol]
   Genes: unknown gene and acMicro-4_CDS_2116

13. N-Acetyl-D-glucosamine transport via PEP:Pyr PTS
   Phosphoenolpyruvate [cytosol] + N-Acetyl-D-glucosamine [extracellular] <-> Pyruvate [cytosol] + N-Acetyl-D-glucosamine 6-phosphate [cytosol]
   Genes: unknown genes and acMicro-4_CDS_2116 and unknown gene

14. trehalose transport via PEP:Pyr PTS
   Phosphoenolpyruvate [cytosol] + TRHL [extracellular] <-> Pyruvate [cytosol] + Trehalose 6-phosphate [cytosol]
   Genes: unknown genes and acMicro-4_CDS_2116 and unknown gene

15. D-mannose transport via PEP:Pyr PTS
   Phosphoenolpyruvate [cytosol] + D-Mannose [extracellular] <-> Pyruvate [cytosol] + D-mannose-6-phosphate [cytosol]
   Genes: unknown genes and acMicro-4_CDS_2116 and unknown gene

16. sucrose transport via PEP:Pyr PTS
   Phosphoenolpyruvate [cytosol] + Sucrose [extracellular] <-> Pyruvate [cytosol] + 6-Phosphosucrose [cytosol]
   Genes: unknown gene and acMicro-4_CDS_2116 and unknown genes

17. maltose transport via PEP:Pyr PTS
   Phosphoenolpyruvate [cytosol] + Maltose [extracellular] <-> Pyruvate [cytosol] + maltose-6-phosphate [cytosol]
   Genes: unknown gene and acMicro-4_CDS_2116 and unknown genes

18. arbutin transport via PEP:Pyr PTS
   Phosphoenolpyruvate [cytosol] + Ursin [extracellular] <-> Pyruvate [cytosol] + Arbutin-6P [cytosol]
   Genes: unknown genes and acMicro-4_CDS_2116 and unknown genes

19. sn-Glycerol ABC transport, EC 3.6.3.20, 7.6.2.j
   H2O [cytosol] + ATP [cytosol] + Glycerol-3-phosphate [extracellular] -> ADP [cytosol] + Phosphate [cytosol] + H+ [cytosol] + Glycerol-3-phosphate [cytosol]
   Genes: acMicro-4_CDS_1623 or (acMicro-4_CDS_523 or acMicro-4_CDS_1624) or (acMicro-4_CDS_1626 or acMicro-4_CDS_1553 or acMicro-4_CDS_1625)

20. L-Histidine-ABC transport, EC 3.6.3.21
   H2O [cytosol] + ATP [cytosol] + L-Histidine [extracellular] -> ADP [cytosol] + Phosphate [cytosol] + H+ [cytosol] + L-Histidine [cytosol]
   Genes: acMicro-4_CDS_2170

21. potassium transport out via proton antiport, EC 2.A.37.-.-
   H+ [extracellular] + K+ [cytosol] <-> H+ [cytosol] + K+ [extracellular]
   Genes: acMicro-4_CDS_2009 or acMicro-4_CDS_897

22. cytochrome oxidase bo3 (ubiquinol-8: 2.5 protons)
   0.5 O2 [cytosol] + 2.5 H+ [cytosol] + Ubiquinol-8 [cytosol] -> H2O [cytosol] + 2.5 H+ [extracellular] + Ubiquinone-8 [cytosol]
   Genes: unknown genes and acMicro-4_CDS_1402 and acMicro-4_CDS_1401 and unknown genes and acMicro-4_CDS_1571)

23. cytochrome-c oxidase (H+/e- = 2), EC 1.9.3.1
   0.5 O2 [cytosol] + 6 H+ [cytosol] + 2 Cytochrome c2+ [cytosol] <-> H2O [cytosol] + 4 H+ [extracellular] + 2 Cytochrome c3+ [cytosol]
   Genes: unknown gene and acMicro-4_CDS_1404 and acMicro-4_CDS_1398 and acMicro-4_CDS_1397

24. L-Proline-ABC transport, EC 3.6.3.22
   H2O [cytosol] + ATP [cytosol] + L-Proline [extracellular] -> ADP [cytosol] + Phosphate [cytosol] + H+ [cytosol] + L-Proline [cytosol]
   Genes: acMicro-4_CDS_1253 or acMicro-4_CDS_1256

25. L-Isoleucine-ABC transport, EC 3.6.3.22
   H2O [cytosol] + ATP [cytosol] + L-Isoleucine [extracellular] -> ADP [cytosol] + Phosphate [cytosol] + H+ [cytosol] + L-Isoleucine [cytosol]
   Genes: acMicro-4_CDS_2073 or acMicro-4_CDS_2076 or acMicro-4_CDS_2074 or acMicro-4_CDS_2075 or acMicro-4_CDS_2077

26. D-Glucose-ABC transport, EC 7.5.2.-
   H2O [cytosol] + ATP [cytosol] + D-Glucose [extracellular] -> ADP [cytosol] + Phosphate [cytosol] + D-Glucose [cytosol] + H+ [cytosol]
   Genes: unknown genes and acMicro-4_CDS_1805

27. Ammonia transport via diffusion
   NH3 [extracellular] <-> NH3 [cytosol]
   Genes: acMicro-4_CDS_1522

28. L-Arabinose-ABC transport
   H2O [cytosol] + ATP [cytosol] + L-Arabinose [extracellular] -> ADP [cytosol] + Phosphate [cytosol] + H+ [cytosol] + L-Arabinose [cytosol]
   Genes: unknown genes and acMicro-4_CDS_1805

29. Betaine-ABC transport, EC 3.A.1.12.-
   H2O [cytosol] + ATP [cytosol] + BET [extracellular] -> ADP [cytosol] + Phosphate [cytosol] + H+ [cytosol] + BET [cytosol]
   Genes: acMicro-4_CDS_1253 or acMicro-4_CDS_1255 or acMicro-4_CDS_1256

30. L-Leucine-ABC transport, EC 3.6.3.22
   H2O [cytosol] + ATP [cytosol] + L-Leucine [extracellular] -> ADP [cytosol] + Phosphate [cytosol] + H+ [cytosol] + L-Leucine [cytosol]
   Genes: acMicro-4_CDS_2073 or acMicro-4_CDS_2076 or acMicro-4_CDS_2074 or acMicro-4_CDS_2075 or acMicro-4_CDS_2077

31. Zinc-ABC transport, EC 3.A.1.15.-, 7.2.2.s
   H2O [cytosol] + ATP [cytosol] + Zn2+ [extracellular] -> ADP [cytosol] + Phosphate [cytosol] + Zn2+ [cytosol] + H+ [cytosol]
   Genes: unknown gene and acMicro-4_CDS_1898 and acMicro-4_CDS_1899

32. Potassium uptake, EC 1.A.1.-.-
   K+ [extracellular] <-> K+ [cytosol]
   Genes: acMicro-4_CDS_1211

33. cadmium transport out via ABC system, EC 3.6.3.3, 3.6.3.46, 3.A.3.-.-
   H2O [cytosol] + ATP [cytosol] + Cd2+ [cytosol] -> ADP [cytosol] + Phosphate [cytosol] + H+ [cytosol] + Cd2+ [extracellular]
   Genes: acMicro-4_CDS_586 or acMicro-4_CDS_1835

34. Mercury (Hg+2) ABC transporter
   H2O [cytosol] + ATP [cytosol] + Hg2+ [cytosol] -> ADP [cytosol] + Phosphate [cytosol] + H+ [cytosol] + Hg2+ [extracellular]
   Genes: acMicro-4_CDS_586 or acMicro-4_CDS_1835

35. Proton sodium antiport
   H+ [cytosol] + Na+ [extracellular] <-> H+ [extracellular] + Na+ [cytosol]
   Genes: acMicro-4_CDS_1523

36. Lead (Pb+2) ABC transporter
   H2O [cytosol] + ATP [cytosol] + Pb [cytosol] -> ADP [cytosol] + Phosphate [cytosol] + H+ [cytosol] + Pb [extracellular]
   Genes: acMicro-4_CDS_586 or acMicro-4_CDS_1835

37. Maltose-ABC transport, EC 3.6.3.18, 3.6.3.19, 3.A.1.1.-
   H2O [cytosol] + ATP [cytosol] + Maltose [extracellular] -> ADP [cytosol] + Phosphate [cytosol] + H+ [cytosol] + Maltose [cytosol]
   Genes: unknown genes and acMicro-4_CDS_1805

38. Putrescine-ABC transport, EC 3.6.3.31
   H2O [cytosol] + ATP [cytosol] + Putrescine [extracellular] -> ADP [cytosol] + Phosphate [cytosol] + H+ [cytosol] + Putrescine [cytosol]
   Genes: (acMicro-4_CDS_1312 or acMicro-4_CDS_1167) and acMicro-4_CDS_1619 and acMicro-4_CDS_1168 and (acMicro-4_CDS_1311 or acMicro-4_CDS_1616) and (acMicro-4_CDS_1617 or acMicro-4_CDS_1310) and (acMicro-4_CDS_1309 or acMicro-4_CDS_1618) and acMicro-4_CDS_1169

39. Copper transport via ABC system
   H2O [cytosol] + ATP [cytosol] + Cu2+ [extracellular] -> ADP [cytosol] + Phosphate [cytosol] + Cu2+ [cytosol] + H+ [cytosol]
   Genes: acMicro-4_CDS_586 or acMicro-4_CDS_1835

40. Copper export via ATPase, EC 3.6.3.-, 3.6.3.4, 3.A.3.-.-
   H2O [cytosol] + ATP [cytosol] + Cu2+ [cytosol] -> ADP [cytosol] + Phosphate [cytosol] + Cu2+ [extracellular] + H+ [cytosol]
   Genes: acMicro-4_CDS_586 or acMicro-4_CDS_1835

Genes: acMicro-4_CDS_2073, acMicro-4_CDS_2076, acMicro-4_CDS_2074, acMicro-4_CDS_2077, acMicro-4_CDS_2075, acMicro-4_CDS_1961, acMicro-4_CDS_1959, acMicro-4_CDS_1960, acMicro-4_CDS_1996, acMicro-4_CDS_1994, acMicro-4_CDS_1995, acMicro-4_CDS_1993, acMicro-4_CDS_1401, acMicro-4_CDS_1571, acMicro-4_CDS_1402, acMicro-4_CDS_1312, acMicro-4_CDS_1167, acMicro-4_CDS_1619, acMicro-4_CDS_1168, acMicro-4_CDS_1311, acMicro-4_CDS_1616, acMicro-4_CDS_1617, acMicro-4_CDS_1310, acMicro-4_CDS_1309, acMicro-4_CDS_1618, acMicro-4_CDS_1169, acMicro-4_CDS_2116, acMicro-4_CDS_1623, acMicro-4_CDS_523, acMicro-4_CDS_1624, acMicro-4_CDS_1626, acMicro-4_CDS_1553, acMicro-4_CDS_1625, acMicro-4_CDS_2170, acMicro-4_CDS_2009, acMicro-4_CDS_897, acMicro-4_CDS_1404, acMicro-4_CDS_1398, acMicro-4_CDS_1397, acMicro-4_CDS_1253, acMicro-4_CDS_1256, acMicro-4_CDS_2121, acMicro-4_CDS_1805, acMicro-4_CDS_1522, acMicro-4_CDS_1255, acMicro-4_CDS_1898, acMicro-4_CDS_1899, acMicro-4_CDS_1211, acMicro-4_CDS_586, acMicro-4_CDS_1835, acMicro-4_CDS_1523